One subsystem of Path2Models BMID000000142373, a genome-scale metabolic model of Zymomonas mobilis subsp. mobilis ATCC 29191: 1 reaction and 1 gene.
The model assigns no subsystems; reactions are grouped by the KEGG pathway of their KEGG reaction, so a group may be only a fragment of its pathway. Arrows are two-way because the pipeline did not curate directions.

1. delta2-isopentenyl-diphosphate:tRNA isopentenyltransferase, EC 2.5.1.75, 2.5.1.8
   Dimethylallyl diphosphate + polynucleotide ⇌ diphosphate(3-) + tRNA containing 6-isopentenyladenosine  (intracellular)
   Genes: ZZ6_0190

Subsystem: Zeatin biosynthesis